Vitamin B2 metabolism in Clostridium glycolicum ATCC 14880
Subsystem of AGORA2 Clostridium glycolicum ATCC 14880, a genome-scale metabolic model of Clostridium glycolicum ATCC 14880, version 2.01. It holds 11 reactions and 11 genes.

- D-ribulose 5-phosphate(2-) -> 3,4-dihydroxy-2-butanone 4-phosphate + Formate + H+ in the cytosol. 3,4-Dihydroxy-2-butanone-4-phosphate synthase (EC 4.1.99.12), encoded by 1121315.3.175_6.peg.
- 4-(1-D-Ribitylamino)-5-aminouracil + 3,4-dihydroxy-2-butanone 4-phosphate -> 6,7-Dimethyl-8-(1-D-ribityl)lumazine + 2 H2O + phosphate in the cytosol. riboflavin synthase (EC 2.5.1.9), encoded by 1121315.3.176_8.peg.
- 2 6,7-Dimethyl-8-(1-D-ribityl)lumazine -> 4-(1-D-Ribitylamino)-5-aminouracil + Riboflavin in the cytosol. riboflavin synthase (EC 2.5.1.9), encoded by 1121315.3.174_10.peg.
- ATP + Riboflavin -> ADP + FMN + H+ in the cytosol. Riboflavin Kinase (EC 2.7.1.26), encoded by 1121315.3.2978_17_19.peg.
- ATP + FMN + H+ -> FAD + Diphosphate in the cytosol. FMN Adenylyltransferase (EC 2.7.7.2), encoded by 1121315.3.2978_17_19.peg.
- GTP + 3 H2O -> 2,5-Diamino-6-hydroxy-4-(5-phosphoribosylamino)-pyrimidine + Formate + 2 H+ + Diphosphate in the cytosol. GTP cyclohydrolase II (EC 3.5.4.25), encoded by 1121315.3.175_6.peg.
- 2,5-Diamino-6-hydroxy-4-(5-phosphoribosylamino)-pyrimidine + H2O + H+ -> 5-Amino-6-(5-phosphoribosylamino)uracil + Ammonium in the cytosol. diaminohydroxyphosphoribosylaminopyrimidine deaminase (EC 3.5.4.26), encoded by g.207085.CDS.3374 and g.207085.CDS.3374.
- 5-Amino-6-(5-phosphoribosylamino)uracil + H+ + NADPH -> 5-Amino-6-(5-phosphoribitylamino)uracil + NADP+ in the cytosol. 5-amino-6-(5-phosphoribosylamino)uracil reductase (EC 1.1.1.193), encoded by 1121315.3.173_2_5.peg.
- GTP + 3 H2O -> 2,5-Diamino-6-(ribosylamino)-4-(3H)-pyrimidinone 5-phosphate + Formate + 2 H+ + Diphosphate in the cytosol. GTP cyclohydrolase II (25drapp) (EC 3.5.4.25), encoded by 1121315.3.peg.175.
- 2,5-Diamino-6-(ribosylamino)-4-(3H)-pyrimidinone 5-phosphate + H2O + H+ -> 5-Amino-6-(5-phosphoribosylamino)uracil + Ammonium in the cytosol. diaminohydroxyphosphoribosylaminopryrimidine deaminase (25drapp) (EC 3.5.4.26), encoded by 1121315.3.173_2_5.peg.
- ATP + GTP -> AMP + Guanosine 3-diphosphate 5-triphosphate + H+ in the cytosol. GTP diphosphokinase (EC 2.7.6.5), encoded by g.207085.CDS.3221 or (g.207085.CDS.3888 or g.207085.CDS.233 or g.207085.CDS.2075).